Purine metabolism in Pseudomonas putida KT2440
Subsystem of KBase model GCF_000007565.2, a genome-scale metabolic model of Pseudomonas putida KT2440. It holds 62 reactions and 50 genes.
The model file names no subsystems; reactions are grouped by the subsystem or pathway that their identifiers have in BiGG, VMH, KEGG or MetaCyc, so a group may be only a fragment of its pathway.

1. guanosine-3',5'-bis(diphosphate) 3'-diphosphohydrolase, EC 3.1.7.2
   H2O + Guanosine 3',5'-bis(diphosphate) -> PPi + GDP  (cytosol)
   Genes: PP_2450 and PP_5302 and PP_1656

2. (S)-ureidoglycolate amidohydrolase (decarboxylating), EC 3.5.1.116, 3.5.3.19
   H2O + 2 H+ + Ureidoglycolate -> CO2 + 2 NH3 + Glyoxalate  (cytosol)
   Genes: PP_4288

3. ATP:AMP phosphotransferase, EC 2.7.4.3
   ATP + AMP + H+ <-> 2 ADP  (cytosol)
   Genes: PP_1506

4. AMP phosphoribohydrolase, EC 3.2.2.4
   H2O + AMP <-> ribose-5-phosphate + Adenine  (cytosol)
   Genes: PP_4779

5. Adenosine ribohydrolase, EC 3.2.2.1, 3.2.2.7, 3.2.2.8
   H2O + Adenosine <-> D-Ribose + Adenine  (cytosol)
   Genes: PP_2460

6. Xanthosine ribohydrolase, EC 3.2.2.1, 3.2.2.8
   H2O + Xanthosine <-> D-Ribose + XAN  (cytosol)
   Genes: PP_2460

7. Inosine ribohydrolase, EC 3.2.2.1, 3.2.2.2, 3.2.2.8
   H2O + Inosine <-> D-Ribose + HYXN  (cytosol)
   Genes: PP_2460

8. Guanosine ribohydrolase, EC 3.2.2.1, 3.2.2.8
   H2O + Guanosine <-> D-Ribose + Guanine  (cytosol)
   Genes: PP_2460

9. guanosine:phosphate alpha-D-ribosyltransferase, EC 2.4.2.1, 2.4.2.15
   Phosphate + Guanosine <-> Guanine + Ribose 1-phosphate  (cytosol)
   Genes: PP_5158

10. GMP:diphosphate 5-phospho-alpha-D-ribosyltransferase, EC 2.4.2.22, 2.4.2.7, 2.4.2.8
   PRPP + Guanine -> PPi + H+ + GMP  (cytosol)
   Genes: PP_0747

11. Guanosine 5'-monophosphate phosphohydrolase, EC 3.1.3.5
   H2O + GMP -> Phosphate + Guanosine  (cytosol)
   Genes: PP_2531 and PP_1414

12. ATP:GMP phosphotransferase, EC 2.7.4.8
   ATP + H+ + GMP <-> ADP + GDP  (cytosol)
   Genes: PP_5296 and PP_4469

13. Deoxyguanosine:orthophosphate ribosyltransferase, EC 2.4.2.1, 2.4.2.4
   Phosphate + Deoxyguanosine <-> Guanine + deoxyribose-1-phosphate  (cytosol)
   Genes: PP_5158

14. Guanine aminohydrolase, EC 3.5.4.3
   H2O + H+ + Guanine -> NH3 + XAN  (cytosol)
   Genes: PP_4281 and PP_2584

15. hypoxanthine:NAD+ oxidoreductase, EC 1.17.1.4
   H2O + NAD + HYXN <-> NADH + H+ + XAN  (cytosol)
   Genes: PP_3309 or PP_4279 or PP_4278 or PP_4278

16. xanthine:NAD+ oxidoreductase, EC 1.1.1.204, 1.17.1.4
   H2O + NAD + XAN -> NADH + H+ + Urate  (cytosol)
   Genes: PP_3309 or (PP_4278 and PP_4279)

17. XMP:pyrophosphate phosphoribosyltransferase, EC 2.4.2.22, 2.4.2.8
   PRPP + XAN -> PPi + H+ + XMP  (cytosol)
   Genes: PP_0747 or PP_5265

18. Xanthosine 5'-phosphate phosphohydrolase, EC 3.1.3.5
   H2O + XMP -> Phosphate + Xanthosine  (cytosol)
   Genes: PP_2531 and PP_1414

19. Xanthosine:orthophosphate ribosyltransferase, EC 2.4.2.-, 2.4.2.1
   Phosphate + Xanthosine <-> XAN + Ribose 1-phosphate  (cytosol)
   Genes: PP_5158

20. inosine:phosphate alpha-D-ribosyltransferase, EC 2.4.2.1, 2.4.2.15
   Phosphate + Inosine <-> HYXN + Ribose 1-phosphate  (cytosol)
   Genes: PP_5158

21. IMP:diphosphate phospho-D-ribosyltransferase, EC 2.4.2.8
   PRPP + HYXN -> PPi + H+ + IMP  (cytosol)
   Genes: PP_0747

22. IMP:L-aspartate ligase (GDP-forming), EC 6.3.4.4
   GTP + L-Aspartate + IMP -> Phosphate + GDP + 2 H+ + Adenylosuccinate  (cytosol)
   Genes: PP_4889

23. N6-(1,2-dicarboxyethyl)AMP AMP-lyase (fumarate-forming), EC 4.3.2.2
   Adenylosuccinate <-> AMP + Fumarate  (cytosol)
   Genes: PP_4016

24. 1-(5'-Phosphoribosyl)-5-amino-4-(N-succinocarboxamide)-imidazole AMP-lyase, EC 4.3.2.2
   SAICAR <-> H+ + Fumarate + AICAR  (cytosol)
   Genes: PP_4016

25. 10-Formyltetrahydrofolate:5'-phosphoribosyl-5-amino-4-imidazolecarboxamide formyltransferase, EC 2.1.2.3
   10-Formyltetrahydrofolate + AICAR <-> Tetrahydrofolate + FAICAR  (cytosol)
   Genes: PP_4822

26. 10-Formyltetrahydrofolate:5'-phosphoribosylglycinamide formyltransferase, EC 2.1.2.2
   10-Formyltetrahydrofolate + GAR <-> H+ + Tetrahydrofolate + N-Formyl-GAR  (cytosol)
   Genes: PP_1664

27. 5'-Phosphoribosylformylglycinamide:L-glutamine amido-ligase (ADP-forming), EC 6.3.5.3
   H2O + ATP + L-Glutamine + N-Formyl-GAR -> ADP + Phosphate + L-Glutamate + H+ + 5'-Phosphoribosylformylglycinamidine  (cytosol)
   Genes: PP_1037

28. 2-(Formamido)-N1-(5-phosphoribosyl)acetamidine cyclo-ligase (ADP-forming), EC 6.3.3.1
   ATP + 5'-Phosphoribosylformylglycinamidine <-> ADP + Phosphate + H+ + AIR  (cytosol)
   Genes: PP_1665

29. IMP 1,2-hydrolase (decyclizing), EC 2.1.2.3, 3.5.4.10
   H2O + IMP <-> FAICAR  (cytosol)
   Genes: PP_4822

30. Inosine 5'-monophosphate phosphohydrolase, EC 3.1.3.5, 3.1.3.99
   H2O + IMP -> Phosphate + Inosine  (cytosol)
   Genes: PP_2531 and PP_1414

31. IMP:NAD+ oxidoreductase, EC 1.1.1.205
   H2O + NAD + IMP <-> NADH + H+ + XMP  (cytosol)
   Genes: PP_1031

32. Xanthosine-5'-phosphate:ammonia ligase (AMP-forming), EC 6.3.4.1, 6.3.5.2
   ATP + NH3 + XMP -> PPi + AMP + 3 H+ + GMP  (cytosol)

33. Deoxyinosine:orthophosphate ribosyltransferase, EC 2.4.2.1, 2.4.2.4
   Phosphate + Deoxyinosine <-> HYXN + deoxyribose-1-phosphate  (cytosol)
   Genes: PP_5158

34. Deoxyadenosine:orthophosphate ribosyltransferase, EC 2.4.2.1
   Phosphate + Deoxyadenosine <-> Adenine + deoxyribose-1-phosphate  (cytosol)
   Genes: PP_5158

35. AMP:diphosphate phospho-D-ribosyltransferase, EC 2.4.2.7, 2.4.2.8
   PRPP + Adenine -> PPi + AMP + H+  (cytosol)
   Genes: PP_4266

36. Adenosine:phosphate alpha-D-ribosyltransferase, EC 2.4.2.1
   Phosphate + Adenosine <-> Adenine + Ribose 1-phosphate  (cytosol)
   Genes: PP_5158

37. 1-(5-Phospho-D-ribosyl)-5-amino-4-imidazolecarboxylate carboxy-lyase, EC 4.1.1.21
   H+ + 5'-Phosphoribosyl-4-carboxy-5-aminoimidazole -> CO2 + AIR  (cytosol)
   Genes: (PP_5335 and PP_5336) or PP_5335 or PP_5336

38. 2'-Deoxyguanosine 5'-monophosphate phosphohydrolase, EC 3.1.3.5
   H2O + dGMP -> Phosphate + Deoxyguanosine  (cytosol)
   Genes: PP_2531 and PP_1414

39. rxn04457
   5-Hydroxy-2-oxo-4-ureido-2,5-dihydro-1H-imidazole-5-carboxylate -> CO2 + (R)-Allantoin  (cytosol)

40. 5-phosphoribosylamine:diphosphate phospho-alpha-D-ribosyltransferase (glutamate-amidating), EC 2.4.2.14
   H2O + L-Glutamine + PRPP -> PPi + L-Glutamate + H+ + 5-Phosphoribosylamine  (cytosol)
   Genes: PP_2000

41. 5-Phospho-D-ribosylamine:glycine ligase (ADP-forming), EC 6.3.4.13
   ATP + Glycine + 5-Phosphoribosylamine -> ADP + Phosphate + H+ + GAR  (cytosol)
   Genes: PP_4823

42. ATP:GDP phosphotransferase, EC 2.7.4.6
   ATP + GDP <-> ADP + GTP  (cytosol)
   Genes: PP_0849

43. Adenosine 5'-monophosphate phosphohydrolase, EC 3.1.3.5
   H2O + AMP -> Phosphate + Adenosine  (cytosol)
   Genes: PP_2531 and PP_1414

44. Adenosine aminohydrolase, EC 3.5.4.4
   H2O + H+ + Adenosine -> NH3 + Inosine  (cytosol)
   Genes: PP_0591

45. P1,P4-bis(5'-adenosyl)-tetraphosphate nucleotidebisphosphohydrolase, EC 3.6.1.41
   H2O + AppppA -> 2 ADP  (cytosol)
   Genes: PP_0399

46. ATP:(d)GMP phosphotransferase, EC 2.7.4.12, 2.7.4.8
   ATP + H+ + dGMP <-> ADP + dGDP  (cytosol)
   Genes: PP_5296 and PP_4469

47. ATP:dGDP phosphotransferase, EC 2.7.4.6
   ATP + dGDP <-> ADP + dGTP  (cytosol)
   Genes: PP_0849

48. 1-(5-Phosphoribosyl)-5-amino-4-carboxyimidazole:L-aspartate ligase (ADP-forming), EC 6.3.2.6
   ATP + L-Aspartate + 5'-Phosphoribosyl-4-carboxy-5-aminoimidazole -> ADP + Phosphate + H+ + SAICAR  (cytosol)
   Genes: PP_1240

49. ATP:IDP phosphotransferase, EC 2.7.4.6
   ATP + IDP <-> ADP + ITP  (cytosol)
   Genes: PP_0849

50. ADPribose ribophosphohydrolase, EC 3.6.1.-, 3.6.1.13, 3.6.1.21
   H2O + ADPribose -> AMP + 2 H+ + ribose-5-phosphate  (cytosol)
   Genes: PP_4919

51. 2'-Deoxyadenosine 5'-diphosphate:oxidized-thioredoxin 2'-oxidoreductase, EC 1.17.4.1
   ADP + trdrd -> H2O + dADP + trdox  (cytosol)
   Genes: PP_1177 or PP_1179

52. ATP:dAMP phosphotransferase, EC 2.7.4.11, 2.7.4.3
   ATP + H+ + dAMP <-> ADP + dADP  (cytosol)
   Genes: PP_1506

53. ATP:dADP phosphotransferase, EC 2.7.4.6
   ATP + dADP <-> ADP + dATP  (cytosol)
   Genes: PP_0849

54. ATP:sulfate adenylyltransferase, EC 2.7.7.4
   ATP + Sulfate <-> PPi + APS  (cytosol)
   Genes: PP_1303 or PP_1304

55. ATP:adenylylsulfate 3'-phosphotransferase, EC 2.7.1.25
   ATP + APS <-> ADP + 3-phosphoadenylylsulfate + H+  (cytosol)
   Genes: PP_1304

56. ATP:GTP 3'-diphosphotransferase, EC 2.7.6.5
   ATP + GTP <-> AMP + 2 H+ + Guanosine 5'-triphosphate,3'-diphosphate  (cytosol)
   Genes: PP_1656 or PP_5302

57. ATP diphosphate-lyase (cyclizing; 3',5'-cyclic-AMP-forming), EC 4.6.1.1
   ATP -> PPi + H+ + cAMP  (cytosol)
   Genes: (PP_5187 and PP_5222) or (PP_5187 and PP_5222)

58. Urea amidohydrolase, EC 3.5.1.5
   H2O + 2 H+ + Urea -> CO2 + 2 NH3  (cytosol)
   Genes: (PP_2845 and PP_2844 and PP_2843) or (PP_2842 and PP_2846 and PP_2848 and PP_2849)

59. 2'-Deoxyadenosine 5'-monophosphate phosphohydrolase, EC 3.1.3.5
   H2O + dAMP -> Phosphate + Deoxyadenosine  (cytosol)
   Genes: PP_2531 and PP_1414

60. Deoxyadenosine aminohydrolase, EC 3.5.4.4
   H2O + H+ + Deoxyadenosine -> NH3 + Deoxyinosine  (cytosol)
   Genes: PP_0591

61. 2'-Deoxyguanosine 5'-diphosphate:oxidized-thioredoxin 2'-oxidoreductase, EC 1.17.4.1
   GDP + trdrd -> H2O + dGDP + trdox  (cytosol)
   Genes: PP_1177 or PP_1179

62. ATP:carbamate phosphotransferase, EC 2.7.2.2
   ATP + CO2 + NH3 <-> ADP + 2 H+ + Carbamoylphosphate  (cytosol)
   Genes: PP_0999